SRR9206104.asm1 (Gibbons-Lab/2021_microbiome_course_data): Valine, leucine and isoleucine degradation
Organism: an organism or community that the file does not name
9 reactions and 11 genes.
The model file names no subsystems; reactions are grouped by the subsystem or pathway that their identifiers have in BiGG, VMH, KEGG or MetaCyc, so a group may be only a fragment of its pathway.

1. 2 Methylprop 2 enoyl CoA  2 Methylbut 2 enoyl CoA, EC 4.2.1.17
   Trans-2-Methylbut-2-enoyl-CoA + H2O -> (S)-3-Hydroxy-2-methylbutyryl-CoA  (cytosol)
   Genes: k141_824_117

2. 3 hydroxyacyl CoA dehydrogenase  2 Methylacetoacetyl CoA, EC 1.1.1.178, 1.1.1.35
   (S)-3-Hydroxy-2-methylbutyryl-CoA + NAD+ <-> 2-Methyl-3-acetoacetyl-CoA + H+ + NADH  (cytosol)
   Genes: k141_805_114 or k141_932_19

3. 2-Methylacetyl-CoA thiolase, EC 2.3.1.16, 2.3.1.9
   2-Methyl-3-acetoacetyl-CoA + CoA -> Acetyl-CoA + Propanoyl-CoA  (cytosol)

4. Methylcrotonoyl-CoA carboxylase, EC 6.4.1.4
   3-Methylbut-2-enoyl-CoA + ATP + Bicarbonate -> 3-Methylglutaconyl-CoA + ADP + H+ + Phosphate  (cytosol)
   Genes: (k141_1084_61 and k141_1084_63) or (k141_1084_63 and k141_1085_337)

5. Methylglutaconyl-CoA hydratase, EC 4.2.1.18
   3-Methylglutaconyl-CoA + H2O <-> Hydroxymethylglutaryl CoA  (cytosol)

6. 2-oxoisovalerate dehydrogenase (acylating; 4-methyl-2-oxopentaoate), EC 1.2.1.25
   4-Methyl-2-oxopentanoate + CoA + NAD+ <-> CO2 + Isovaleryl-CoA + NADH  (cytosol)
   Genes: k141_325_80 or k141_466_37 or (k141_747_81 and k141_747_82) or (k141_325_80 and k141_747_81 and k141_747_82) or (k141_466_37 and k141_747_81 and k141_747_82) or (k141_747_81 and k141_747_82 and k141_747_84)

7. 2-oxoisovalerate dehydrogenase (acylating; 3-methyl-2-oxobutanoate), EC 1.2.1.25
   3-Methyl-2-oxobutanoate + CoA + NAD+ -> CO2 + Isobutyryl-CoA + NADH  (cytosol)
   Genes: k141_325_80 or k141_466_37 or (k141_747_81 and k141_747_82) or (k141_325_80 and k141_747_81 and k141_747_82) or (k141_466_37 and k141_747_81 and k141_747_82) or (k141_747_81 and k141_747_82 and k141_747_84)

8. R02661
   FAD + Isobutyryl-CoA <-> 2-Methylprop-2-enoyl-CoA + FADH2  (cytosol)

9. 2-oxoisovalerate dehydrogenase (acylating; 3-methyl-2-oxopentanoate), EC 1.2.1.25
   (S)-3-Methyl-2-oxopentanoate + CoA + NAD+ -> 2-Methylbutanoyl-CoA + CO2 + NADH  (cytosol)
   Genes: k141_325_80 or k141_466_37 or (k141_747_81 and k141_747_82) or (k141_325_80 and k141_747_81 and k141_747_82) or (k141_466_37 and k141_747_81 and k141_747_82) or (k141_747_81 and k141_747_82 and k141_747_84)

Genes: k141_824_117, k141_805_114, k141_932_19, k141_1084_61, k141_1084_63, k141_1085_337, k141_325_80, k141_466_37, k141_747_81, k141_747_82, k141_747_84